One subsystem of iTpar (maureencarey/paradigm), a genome-scale metabolic model of an organism or community that the file does not name: 4 reactions.
The model file names no subsystems; reactions are grouped by the subsystem or pathway that their identifiers have in BiGG, VMH, KEGG or MetaCyc, so a group may be only a fragment of its pathway.

- H+ + IDP + Phosphoenolpyruvate => ITP + Pyruvate in the cytoplasm. Pyruvate kinase(5) (EC 2.7.1.40), no gene assigned.
- L-Aspartate + Carbamoyl phosphate => N-Carbamoyl-L-aspartate + Phosphate in the cytoplasm. Aspartate carbamoyltransferase, cytosol (EC 2.1.3.2), no gene assigned.
- N-Carbamoyl-L-aspartate => (S)-Dihydroorotate + H2O + H+ in the cytoplasm. Dihydroorotase (EC 3.5.2.3), no gene assigned.
- (S)-Dihydroorotate + H+ + O2 => Hydrogen peroxide + Orotate in the cytoplasm. Dihydroorotate oxidase, mitochondria (EC 1.3.99.11), no gene assigned.

Subsystem: Pyrimidine metabolism